Organism: Saccharomyces cerevisiae
Category: Metabolic

## Reactions
1. Hydrogen Ion + Glycerone phosphate + NADPH => NADP + Glycerol 3-phosphate
2. (2E)-Hexadecenoyl-CoA + Glycerol 3-phosphate => Coenzyme A + 1-palmitoylglycerol 3-phosphate; enzyme: Glycerol-3-phosphate O-acyltransferase (GPT2, SCT1)
3. Palmityl-CoA + 1-palmitoylglycerol 3-phosphate => Coenzyme A + PA(14:1(11Z)/18:0); enzyme: oleoyl-CoA: lysophosphatidate acyltransferase (LOA1, ALE1, TGL4, SLC1, TGL5)
4. Transport: PA(14:1(11Z)/18:0) [Endoplasmic Reticulum] => PA(14:1(11Z)/18:0) [Mitochondrial Outer Membrane]; transporter: ERMES COMPLEX (MMM1, MDM12, MDM10, MDM34)
5. Transport: PA(14:1(11Z)/18:0) [Mitochondrial Outer Membrane] => PA(14:1(11Z)/18:0) [Inner Membrane]; transporter: Ups1/Mdm35p heterodimer (UPS1, MDM35)
6. Cytidine triphosphate + Hydrogen Ion + PA(14:1(11Z)/18:0) => CDP-DG(14:1(11Z)/18:0) + Pyrophosphate; enzyme: Phosphatidate cytidylyltransferase (CDS1, TAM41); EC 2.7.7.41
7. CDP-DG(14:1(11Z)/18:0) + Glycerol 3-phosphate => Cytidine monophosphate + Hydrogen Ion + PGP(14:1(11Z)/18:0); enzyme: CDP-diacylglycerol--glycerol-3-phosphate 3-phosphatidyltransferase (PGS1); EC 2.7.8.5
8. Water + PGP(14:1(11Z)/18:0) => PG(14:1(11Z)/18:0) + Phosphate; enzyme: Phosphatidylglycerophosphatase GEP4, mitochondrial (GEP4); EC 3.1.3.27
9. PG(14:1(11Z)/18:0) + CDP-DG(18:1(11Z)/22:0) => Cytidine monophosphate + Hydrogen Ion + CL(14:1(11Z)/18:0/18:1(11Z)/22:0); enzyme: Cardiolipin synthase (CMP-forming) (CRD1); EC 2.7.8.41
10. CL(14:1(11Z)/18:0/18:1(11Z)/22:0) => CL(14:1(11Z)/18:0/18:1(11Z)/22:0) (the change is not specified)
11. CL(14:1(11Z)/18:0/18:1(11Z)/22:0) => 1-MLCL(0:0/16:0/16:0/16:0); enzyme: lipase Cldp1 (CENPK1137D_3078)
12. 1-MLCL(0:0/16:0/16:0/16:0) => 2-MLCL(16:0/16:0/16:0/0:0)
13. 2-MLCL(16:0/16:0/16:0/0:0) => 2-MLCL(16:0/16:0/16:0/0:0) (the change is not specified)
14. 2-MLCL(16:0/16:0/16:0/0:0) => CL(14:1(11Z)/18:0/18:1(11Z)/22:0); enzyme: transacylase Taz1p (CENPK1137D_1833)

## Proteins
Glycerol-3-phosphate O-acyltransferase 2 (GPT2, P36148); Glycerol-3-phosphate O-acyltransferase 1 (SCT1, P32784); acyl-CoA:lyso-phospholipid acyltransferase (ALE1, Q08548); Probable 1-acyl-sn-glycerol-3-phosphate acyltransferase (SLC1, P33333); Lipase 4 (TGL4, P36165); Lysophosphatidic acid:oleoyl-CoA acyltransferase 1 (LOA1, Q06508); Lipase 5 (TGL5, Q12043); CDP-diacylglycerol--glycerol-3-phosphate 3-phosphatidyltransferase (PGS1, P25578); Phosphatidate cytidylyltransferase, mitochondrial (TAM41, P53230); Phosphatidylglycerophosphatase GEP4, mitochondrial (GEP4, P38812); Protein UPS1, mitochondrial (UPS1, Q05776); Mitochondrial distribution and morphology protein 34 (MDM34, P53083); Phosphatidate cytidylyltransferase (CDS1, P38221); Mitochondrial distribution and morphology protein 35 (MDM35, O60200); Maintenance of mitochondrial morphology protein 1 (MMM1, P41800); Mitochondrial distribution and morphology protein 10 (MDM10, P18409); Mitochondrial distribution and morphology protein 12 (MDM12, Q92328); Cardiolipin synthase (CMP-forming) (CRD1, Q07560); lipase Cldp1 (CENPK1137D_3078, N1P9W4); transacylase Taz1p (CENPK1137D_1833, N1NWI7)

## Metabolites
(2E)-Hexadecenoyl-CoA; 1-MLCL(0:0/16:0/16:0/16:0); 1-palmitoylglycerol 3-phosphate; 2-MLCL(16:0/16:0/16:0/0:0); CDP-DG(14:1(11Z)/18:0); CDP-DG(18:1(11Z)/22:0); CL(14:1(11Z)/18:0/18:1(11Z)/22:0); Coenzyme A; Cytidine monophosphate; Cytidine triphosphate; Glycerol 3-phosphate; Glycerone phosphate; Hydrogen Ion; NADP; NADPH; PA(14:1(11Z)/18:0); PG(14:1(11Z)/18:0); PGP(14:1(11Z)/18:0); Palmityl-CoA; Phosphate; Pyrophosphate; Water

## Description
The biosynthesis of cardiolipin (CL) begins in the endoplasmic reticulum. Glycerone phosphate interacts with an NADPH resulting in the release of NADP and glycerol 3-phosphate. Glycerol 3-phosphate reacts with glycerol-3-phosphate O-acyltransferase resulting in the release of 1-acyl-sn-glycerol 3-phosphate (lysophosphatidic acid or LysoPA). The resulting compound reacts with an acyl-CoA via lysophosphatidate acyltransferase, resulting in the release of a phosphatidic acid (PA or 1,2-diacyl-sn-glycerol 3-phosphate). Phosphatidic acid is transported to the mitochondrial outer membrane. Once in, it gets transported into the mitochondrial inner membrane. The phosphatidic acid reacts with cytidine triphosphate through a phosphatidate cytidyltransferase resulting in the release of a CDP-diacylglycerol (CDP-DG). The resulting compound reacts with a glycerol 3-phosphate through a CDP-diacylglycerol-glycerol-3-phosphate 3-phosphatidyltransferase resulting in the release of cytidine monophosphate and phosphatidylglycerophosphate (PGP). PGP reacts with phosphatidylglycerophosphatase GEP4 resulting in the release of phosphatidylglycerol (PG). PG reacts with a CDP-DG through a cardiolipin synthase resulting in the release of CL and cytidine monophosphate. Cardiolipin remodelling begins with the removal of an acyl chain to form 1-monolysocardiolipin (1-MLCL) via the lipase Cld1p. This is followed by the enzyme Taz1p transferring an acyl chain from a phospholipid (e.g. phosphatidylcholine) to reform cardiolipin.

Pathway: Cardiolipin Biosynthesis CL(14:1(11Z)/18:0/18:1(11Z)/22:0) (SMP0009393, PW010251)